One subsystem of The Consensus Genome-Scale Metabolic Model of Kluyveromyces marxianus (LabFisUFV/KmarxianusEthanol), a genome-scale metabolic model of Kluyveromyces marxianus: 69 reactions and 36 genes.

1. (S)-Dihydroorotate:oxygen oxidoreductase
   (S)-dihydroorotate + fumarate ⇌ orotate + succinate  (mitochondrion)
   Genes: URA9 [KLMA_30480]

2. 5,6-Dihydrothymine amidohydrolase, EC 3.5.2.2
   5,6-dihydrothymine + H2O → 3-ureidoisobutyrate  (cytoplasm)
   Genes: PYD2 [KLMA_60002]

3. 5,6-Dihydrouracil amidohydrolase, EC 3.5.2.2
   5,6-dihydrouracil + H2O → 3-ureidopropionate  (cytoplasm)
   Genes: PYD2 [KLMA_60002]

4. UDP phosphohydrolase, EC 3.6.1.5, 3.6.1.6
   H2O + UDP → H+ + phosphate + UMP  (cytoplasm)
   Genes: GDA1 [KLMA_30281] or YND1 [KLMA_50381]

5. ATP:UMP phosphotransferase, EC 2.7.4.4, 2.7.4.14, 2.7.4.22
   ATP + UMP → ADP + UDP  (cytoplasm)
   Genes: KLMA_40365

6. Uridine 5'-monophosphate phosphohydrolase, EC 3.1.3.5
   H2O + UMP → phosphate + uridine  (cytoplasm)
   Genes: ISN1 [KLMA_30643] or SDT1 [KLMA_30679]

7. ATP:uridine 5'-phosphotransferase, EC 2.7.1.48
   ATP + uridine → ADP + H+ + UMP  (cytoplasm)
   Genes: DAS2 [KLMA_50229] or URK1 [KLMA_60464]

8. UMP:diphosphate phospho-alpha-D-ribosyltransferase, EC 2.4.2.9
   diphosphate + UMP → PRPP + uracil  (cytoplasm)
   Genes: FUR1 [KLMA_10735]

9. Orotidine-5'-phosphate:diphosphate phospho-alpha-D-ribosyl-transferase, EC 2.4.2.10
   diphosphate + orotidine 5-(dihydrogen phosphate) ⇌ orotate + PRPP  (cytoplasm)
   Genes: URA3 [KLMA_10731] or URA5 [KLMA_10587]

10. (S)-Dihydroorotate:oxygen oxidoreductase
   (S)-dihydroorotate + fumarate ⇌ orotate + succinate  (cytoplasm)
   Genes: URA1 [KLMA_10832] or URA9 [KLMA_30480]

11. uracil hydro-lyase (adding D-ribose 5-phosphate;pseudouridine-5'-phosphate-forming), EC 4.2.1.70
   H2O + pseudouridine 5-phosphate ⇌ D-ribose 5-phosphate + uracil  (cytoplasm)
   Genes: DEG1 [KLMA_70448]

12. UTP:uridine 5'-phosphotransferase, EC 2.7.1.48
   uridine + UTP → H+ + UDP + UMP  (cytoplasm)
   Genes: DAS2 [KLMA_50229] or URK1 [KLMA_60464]

13. GTP:uridine 5'-phosphotransferase, EC 2.7.1.48
   GTP + uridine → GDP + 2 H+ + UMP  (cytoplasm)
   Genes: DAS2 [KLMA_50229] or URK1 [KLMA_60464]

14. ITP:uridine 5'-phosphotransferase, EC 2.7.1.48
   ITP + uridine → H+ + IDP + UMP  (cytoplasm)
   Genes: DAS2 [KLMA_50229] or URK1 [KLMA_60464]

15. Uridine ribohydrolase, EC 3.2.2.3
   H2O + uridine → D-ribose + uracil  (cytoplasm)
   Genes: URH1 [KLMA_10297]

16. dATP:uridine 5'-phosphotransferase, EC 2.7.1.48
   dATP + uridine → dADP + H+ + UMP  (cytoplasm)
   Genes: DAS2 [KLMA_50229] or URK1 [KLMA_60464]

17. dGTP:uridine 5'-phosphotransferase, EC 2.7.1.48
   dGTP + uridine → dGDP + 2 H+ + UMP  (cytoplasm)
   Genes: DAS2 [KLMA_50229] or URK1 [KLMA_60464]

18. dTTP:uridine 5'-phosphotransferase, EC 2.7.1.48
   dTTP + uridine → dTDP + 2 H+ + UMP  (cytoplasm)
   Genes: DAS2 [KLMA_50229] or URK1 [KLMA_60464]

19. dTDP phosphohydrolase, EC 3.6.1.5
   dTDP + H+ + H2O → dTMP + phosphate  (cytoplasm)
   Genes: YND1 [KLMA_50381]

20. Thymidylate 5'-phosphohydrolase, EC 3.1.3.5, 3.1.3.35
   dTMP + H2O → 2 H+ + phosphate + thymidine  (cytoplasm)
   Genes: ISN1 [KLMA_30643] or SDT1 [KLMA_30679]

21. ATP:dTMP phosphotransferase, EC 2.7.4.9, 2.7.4.12
   ATP + dTMP → ADP + dTDP + 2 H+  (cytoplasm)
   Genes: CDC8 [KLMA_50226]

22. ATP:dTDP phosphotransferase, EC 2.7.4.6
   ATP + dTDP + H+ → ADP + dTTP  (cytoplasm)
   Genes: NDK1 [KLMA_10663]

23. dTTP nucleotidohydrolase, EC 3.6.1.5, 3.6.1.39
   dTTP + H2O → dTDP + 2 H+ + phosphate  (cytoplasm)
   Genes: YND1 [KLMA_50381]

24. dTTP:cytidine 5'-phosphotransferase, EC 2.7.1.48
   cytidine + dTTP → CMP + dTDP + 2 H+  (cytoplasm)
   Genes: DAS2 [KLMA_50229] or URK1 [KLMA_60464]

25. dCTP:uridine 5'-phosphotransferase, EC 2.7.1.48
   dCTP + uridine → dCDP + 2 H+ + UMP  (cytoplasm)
   Genes: DAS2 [KLMA_50229] or URK1 [KLMA_60464]

26. ATP:dCMP phosphotransferase, EC 2.7.4.14
   ATP + dCMP ⇌ ADP + dCDP  (cytoplasm)
   Genes: KLMA_40365

27. ATP:dCDP phosphotransferase, EC 2.7.4.6
   ATP + dCDP + H+ ⇌ ADP + dCTP  (cytoplasm)
   Genes: NDK1 [KLMA_10663]

28. dCTP:cytidine 5'-phosphotransferase, EC 2.7.1.48
   cytidine + dCTP → CMP + dCDP + 2 H+  (cytoplasm)
   Genes: DAS2 [KLMA_50229] or URK1 [KLMA_60464]

29. dUTP:uridine 5'-phosphotransferase, EC 2.7.1.48
   dUTP + uridine → dUDP + 2 H+ + UMP  (cytoplasm)
   Genes: DAS2 [KLMA_50229] or URK1 [KLMA_60464]

30. ATP:UDP phosphotransferase, EC 2.7.4.6
   ATP + UDP ⇌ ADP + UTP  (cytoplasm)
   Genes: NDK1 [KLMA_10663]

31. UTP phosphohydrolase, EC 3.6.1.5, 3.6.1.39
   H2O + UTP → H+ + phosphate + UDP  (cytoplasm)
   Genes: YND1 [KLMA_50381]

32. UTP:cytidine 5'-phosphotransferase, EC 2.7.1.48
   cytidine + UTP → CMP + H+ + UDP  (cytoplasm)
   Genes: DAS2 [KLMA_50229] or URK1 [KLMA_60464]

33. UTP:ammonia ligase (ADP-forming), EC 6.3.4.2
   ammonium + ATP + UTP → ADP + CTP + 2 H+ + phosphate  (cytoplasm)
   Genes: URA7 [KLMA_70086]

34. CTP phosphohydrolase, EC 3.6.1.5
   CTP + H2O → CDP + H+ + phosphate  (cytoplasm)
   Genes: YND1 [KLMA_50381]

35. CDP phosphohydrolase, EC 3.6.1.5
   CDP + H2O → CMP + H+ + phosphate  (cytoplasm)
   Genes: YND1 [KLMA_50381]

36. 2'-Deoxycytidine diphosphate:oxidized-thioredoxin 2'-oxidoreductase, EC 1.17.4.1
   CDP + TRX1 → dCDP + H2O + TRX1 disulphide  (cytoplasm)
   Genes: RNR1 [KLMA_50048] or RNR1 [KLMA_70170] or RNR2 [KLMA_30199]

37. NADPH:oxidized-thioredoxin oxidoreductase, EC 1.8.1.9
   H+ + NADPH + TRX1 disulphide → NADP(+) + TRX1  (cytoplasm)
   Genes: (TRR1 [KLMA_10682] and TRX2 [KLMA_60077]) or TRR1 [KLMA_10682]

38. 2'-Deoxyuridine 5'-triphosphate:oxydized-thioredoxin 2'-oxidoreductase, EC 1.17.4.2
   CTP + H+ + TRX1 → dCTP + H2O + TRX1 disulphide  (cytoplasm)
   Genes: TRX2 [KLMA_60077]

39. 2'-Deoxyuridine 5'-triphosphate:oxydized-thioredoxin 2'-oxidoreductase, EC 1.17.4.2
   dUTP + H2O + TRX1 disulphide ⇌ H+ + TRX1 + UTP  (cytoplasm)
   Genes: TRX2 [KLMA_60077]

40. UTP:L-glutamine amido-ligase (ADP-forming), EC 6.3.4.2
   ATP + H2O + L-glutamine + UTP → ADP + CTP + 2 H+ + L-glutamate + phosphate  (cytoplasm)
   Genes: URA7 [KLMA_70086]

41. Uridine triphosphate pyrophosphohydrolase, EC 3.6.1.8, 3.6.1.19
   H2O + UTP → diphosphate + H+ + UMP  (cytoplasm)
   Genes: GDA1 [KLMA_30281] or HAM1 [KLMA_30042] or YND1 [KLMA_50381]

42. ATP:UDP phosphotransferase, EC 2.7.4.6
   ATP + UDP ⇌ ADP + UTP  (mitochondrion)
   Genes: NDK1 [KLMA_10663]

43. ATP:UMP phosphotransferase, EC 2.7.4.4, 2.7.4.14, 2.7.4.22
   ATP + UMP → ADP + UDP  (mitochondrion)
   Genes: KLMA_40365

44. UDP-glucose glucophosphohydrolase, EC 3.6.1.8, 3.6.1.9, 3.6.1.45
   H2O + UDP-D-glucose → D-glucose 1-phosphate + 2 H+ + UMP  (cytoplasm)
   Genes: NPP1 [KLMA_10559]

45. Cytidine-5'-monophosphate phosphohydrolase, EC 3.1.3.5
   CMP + H2O → cytidine + phosphate  (cytoplasm)
   Genes: ISN1 [KLMA_30643] or SDT1 [KLMA_30679]

46. ATP:cytidine 5'-phosphotransferase, EC 2.7.1.48
   ATP + cytidine → ADP + CMP + H+  (cytoplasm)
   Genes: DAS2 [KLMA_50229] or URK1 [KLMA_60464]

47. GTP:cytidine 5'-phosphotransferase, EC 2.7.1.48
   cytidine + GTP → CMP + GDP + 2 H+  (cytoplasm)
   Genes: DAS2 [KLMA_50229] or URK1 [KLMA_60464]

48. ITP:cytidine 5'-phosphotransferase, EC 2.7.1.48
   cytidine + ITP → CMP + H+ + IDP  (cytoplasm)
   Genes: DAS2 [KLMA_50229] or URK1 [KLMA_60464]

49. dATP:cytidine 5'-phosphotransferase, EC 2.7.1.48
   cytidine + dATP → CMP + dADP + H+  (cytoplasm)
   Genes: DAS2 [KLMA_50229] or URK1 [KLMA_60464]

50. Cytidine aminohydrolase, EC 3.5.4.5
   cytidine + H+ + H2O → ammonium + uridine  (cytoplasm)
   Genes: CDD1 [KLMA_50565]

51. dGTP:cytidine 5'-phosphotransferase, EC 2.7.1.48
   cytidine + dGTP → CMP + dGDP + 2 H+  (cytoplasm)
   Genes: DAS2 [KLMA_50229] or URK1 [KLMA_60464]

52. dUTP:cytidine 5'-phosphotransferase, EC 2.7.1.48
   cytidine + dUTP → CMP + dUDP + 2 H+  (cytoplasm)
   Genes: DAS2 [KLMA_50229] or URK1 [KLMA_60464]

53. hydrogen-carbonate:L-glutamine amido-ligase (ADP-forming, carbamate-phosphorylating), EC 6.3.5.5
   2 ATP + bicarbonate + H2O + L-glutamine → 2 ADP + carbamoyl phosphate + 2 H+ + L-glutamate + phosphate  (cytoplasm)
   Genes: (CPA1 [KLMA_60286] and CPA2 [KLMA_80178]) or URA2 [KLMA_60037]

54. carbamoyl-phosphate:L-aspartate carbamoyltransferase, EC 2.1.3.2
   carbamoyl phosphate + L-aspartate → H+ + N-carbamoyl-L-aspartate + phosphate  (cytoplasm)
   Genes: CPA1 [KLMA_60286] or CPA2 [KLMA_80178] or URA2 [KLMA_60037]

55. (S)-dihydroorotate amidohydrolase, EC 3.5.2.3
   (S)-dihydroorotate + H2O ⇌ H+ + N-carbamoyl-L-aspartate  (cytoplasm)
   Genes: CPA1 [KLMA_60286] or CPA2 [KLMA_80178] or URA2 [KLMA_60037] or URA4 [KLMA_10633]

56. hydrogen-carbonate:L-glutamine amido-ligase (ADP-forming, carbamate-phosphorylating), EC 6.3.5.5
   2 ATP + bicarbonate + H2O + L-glutamine → 2 ADP + carbamoyl phosphate + 2 H+ + L-glutamate + phosphate  (mitochondrion)
   Genes: (CPA1 [KLMA_60286] and CPA2 [KLMA_80178]) or URA2 [KLMA_60037]

57. orotidine-5'-phosphate carboxy-lyase (UMP-forming), EC 4.1.1.23
   H+ + orotidine 5-(dihydrogen phosphate) → carbon dioxide + UMP  (cytoplasm)
   Genes: URA3 [KLMA_10731]

58. Cytosine aminohydrolase, EC 3.5.4.1
   cytosine + H+ + H2O → ammonium + uracil  (cytoplasm)
   Genes: FCY1 [KLMA_80334]

59. NADPH:oxidized-thioredoxin oxidoreductase, EC 1.8.1.9
   H+ + NADPH + TRX1 disulphide → NADP(+) + TRX1  (mitochondrion)
   Genes: TRX3 [KLMA_20243] and GLR1 [KLMA_10787]

60. ATP:dTDP phosphotransferase, EC 2.7.4.6
   ATP + dTDP + H+ → ADP + dTTP  (mitochondrion)
   Genes: NDK1 [KLMA_10663]

61. dUTP nucleotidohydrolase, EC 3.6.1.19, 3.6.1.23
   dUTP + H2O → diphosphate + dUMP + 2 H+  (cytoplasm)
   Genes: DUT1 [KLMA_50459]

62. ATP:dUMP phosphotransferase, EC 2.7.4.4, 2.7.4.9
   ATP + dUMP → ADP + dUDP  (cytoplasm)
   Genes: CDC8 [KLMA_50226]

63. 5,10-Methylenetetrahydrofolate:dUMP C-methyltransferase, EC 2.1.1.45
   5,10-methylenetetrahydrofolate + dUMP + 2 H+ → dihydrofolic acid + dTMP  (cytoplasm)
   Genes: CDC21 [KLMA_10414]

64. 2'-Deoxyuridine 5'-monophosphate phosphohydrolase, EC 3.1.3.5
   dUMP + H2O → 2'-deoxyuridine + phosphate  (cytoplasm)
   Genes: ISN1 [KLMA_30643] or SDT1 [KLMA_30679]

65. deoxyuridine:orthophosphate 2-deoxy-D-ribosyltransferase;, EC 2.4.2.1, 2.4.2.4, 2.4.2.23
   2'-deoxyuridine + phosphate → 2-deoxy-D-ribose 1-phosphate + uracil  (cytoplasm)
   Genes: PNP1 [KLMA_70249]

66. dCMP aminohydrolase, EC 3.5.4.12
   dCMP + H+ + H2O → ammonium + dUMP  (cytoplasm)
   Genes: DCD1 [KLMA_20752]

67. 2'-Deoxycytidine 5'-monophosphate phosphohydrolase, EC 3.1.3.5
   dCMP + H2O → deoxycytidine + phosphate  (cytoplasm)
   Genes: ISN1 [KLMA_30643] or SDT1 [KLMA_30679]

68. ATP:deoxycitidine 5'-phosphotransferase, EC 2.7.1.74
   ATP + deoxycytidine → ADP + dCMP + H+  (cytoplasm)
   Genes: URK1 [KLMA_60464]

69. Deoxycytidine aminohydrolase, EC 3.5.4.5, 3.5.4.14
   deoxycytidine + H+ + H2O → 2'-deoxyuridine + ammonium  (cytoplasm)
   Genes: CDD1 [KLMA_50565]

Genes: URA9, PYD2, GDA1, YND1, NDK1, KLMA_40365, NPP1, ISN1, SDT1, DAS2, URK1, URA7, CPA1, CPA2, URA2, HAM1, URA3, FUR1, FCY1, URH1, DCD1, URA1, URA5, CDD1, URA4, TRR1, TRX2, TRX3, GLR1, RNR1, RNR2, CDC8, DUT1, CDC21, PNP1, DEG1

Subsystem: Pyrimidine metabolism